A KEGG organism pathway
Organism: Corynebacterium lactis (Prokaryotes > Bacteria > Actinomycetota > Corynebacterium) (part 4 of 6)
The steps and any description are KEGG's general ones. This genome's genes are matched to them by orthology.

Reaction sequence 53 (genes listed for only part of it)
Step 4: 1-Deoxy-D-xylulose 5-phosphate + Iminoglycine + Thiocarboxy-[sulfur-carrier protein] <=> 2-[(2R,5Z)-2-Carboxy-4-methylthiazol-5(2H)-ylidene]ethyl phosphate. 1-Deoxy-D-xylulose 5-phosphate + Iminoglycine + Thiocarboxy-[sulfur-carrier protein] <=> 2-[(2R,5Z)-2-Carboxy-4-methylthiazol-5(2H)-ylidene]ethyl phosphate + Sulfur-carrier protein + 2 H2O (R10247, EC 2.8.1.10). Catalysed by thiazole synthase: thiG (CLAC_10515).
Step 5: 2-[(2R,5Z)-2-Carboxy-4-methylthiazol-5(2H)-ylidene]ethyl phosphate <=> 2-(2-Carboxy-4-methylthiazol-5-yl)ethyl phosphate. Reaction R09977. No gene is listed for this step.
Step 6: New starting compound: Aminoimidazole ribotide <=> 4-Amino-2-methyl-5-(phosphooxymethyl)pyrimidine. Aminoimidazole ribotide + S-Adenosyl-L-methionine <=> 4-Amino-2-methyl-5-(phosphooxymethyl)pyrimidine + 5'-Deoxyadenosine + L-Methionine + Formate + CO (R03472, EC 4.1.99.17). Catalysed by phosphomethylpyrimidine synthase: CLAC_04080.
Step 7: 4-Amino-2-methyl-5-(phosphooxymethyl)pyrimidine <=> 4-Amino-5-hydroxymethyl-2-methylpyrimidine diphosphate. ATP + 4-Amino-2-methyl-5-(phosphooxymethyl)pyrimidine <=> ADP + 4-Amino-5-hydroxymethyl-2-methylpyrimidine diphosphate (R04509, EC 2.7.4.7). Catalysed by hydroxymethylpyrimidine/phosphomethylpyrimidine kinase: CLAC_06665.
Step 8: 4-Amino-5-hydroxymethyl-2-methylpyrimidine diphosphate + 2-(2-Carboxy-4-methylthiazol-5-yl)ethyl phosphate <=> Thiamin monophosphate. 4-Amino-5-hydroxymethyl-2-methylpyrimidine diphosphate + 2-(2-Carboxy-4-methylthiazol-5-yl)ethyl phosphate <=> Thiamin monophosphate + Diphosphate + CO2 (R10712, EC 2.5.1.3). Catalysed by thiamine-phosphate pyrophosphorylase: CLAC_10530.
Step 9: Thiamin monophosphate <=> Thiamin diphosphate. ATP + Thiamin monophosphate <=> ADP + Thiamin diphosphate (R00617, EC 2.7.4.16). Catalysed by thiamine-monophosphate kinase: CLAC_05010.

Reaction sequence 54 (genes listed for only part of it)
Step 1: D-Glucose 1-phosphate <=> ADP-glucose. ATP + D-Glucose 1-phosphate <=> Diphosphate + ADP-glucose (R00948, EC 2.7.7.27). Catalysed by glucose-1-phosphate adenylyltransferase: CLAC_04280.
Step 2: ADP-glucose <=> Amylose. Reaction R02421. No gene is listed for this step.
Step 3: Amylose <=> Starch (R02110, EC 2.4.1.18). Catalysed by 1,4-alpha-glucan branching enzyme: CLAC_04645.
Step 4: Starch <=> Maltodextrin. Starch + n H2O <=> (n+1) Maltodextrin (R11261, EC 3.2.1.68). Catalysed by isoamylase: CLAC_07700.
Step 5: Maltodextrin <=> 1-alpha-D-[(1->4)-alpha-D-Glucosyl](n-1)-alpha-D-glucopyranoside (R01824, EC 5.4.99.15). Catalysed by (1->4)-alpha-D-glucan 1-alpha-D-glucosylmutase: CLAC_07715.
Step 6: 1-alpha-D-[(1->4)-alpha-D-Glucosyl](n-1)-alpha-D-glucopyranoside <=> alpha,alpha-Trehalose. 1-alpha-D-[(1->4)-alpha-D-Glucosyl](n-1)-alpha-D-glucopyranoside + H2O <=> alpha,alpha-Trehalose + Maltodextrin (R11256, EC 3.2.1.141). Catalysed by maltooligosyltrehalose trehalohydrolase: CLAC_07740.

Reaction sequence 55 (genes listed for only part of it)
Step 1: L-Leucine <=> 4-Methyl-2-oxopentanoate. L-Leucine + 2-Oxoglutarate <=> 4-Methyl-2-oxopentanoate + L-Glutamate (R01090, EC 2.6.1.42). Catalysed by branched-chain amino acid aminotransferase: CLAC_08080.
Step 2: 4-Methyl-2-oxopentanoate + Enzyme N6-(lipoyl)lysine => [Dihydrolipoyllysine-residue (2-methylpropanoyl)transferase] S-(3-methylbutanoyl)dihydrolipoyllysine. Reaction R07601 then R07602. No gene is listed for this step.
Step 3: [Dihydrolipoyllysine-residue (2-methylpropanoyl)transferase] S-(3-methylbutanoyl)dihydrolipoyllysine <=> 3-Methylbutanoyl-CoA + Enzyme N6-(dihydrolipoyl)lysine. Reaction R04097. No gene is listed for this step.
Step 4: Enzyme N6-(dihydrolipoyl)lysine <=> Enzyme N6-(lipoyl)lysine. Reaction R07618 (CLAC_01215), as in step 6 of reaction sequence 2.
Step 5: From the product of step 3: 3-Methylbutanoyl-CoA <=> 3-Methylcrotonyl-CoA. 3-Methylbutanoyl-CoA + FAD <=> 3-Methylcrotonyl-CoA + FADH2 (R04095, EC 1.3.8.7). Catalysed by acyl-CoA dehydrogenase: CLAC_10760.
Step 6: 3-Methylcrotonyl-CoA <=> 3-Methylglutaconyl-CoA. ATP + 3-Methylcrotonyl-CoA + HCO3- <=> ADP + Orthophosphate + 3-Methylglutaconyl-CoA (R04138, EC 6.4.1.4). Catalysed by 3-methylcrotonyl-CoA carboxylase alpha subunit: CLAC_02625; 3-methylcrotonyl-CoA carboxylase beta subunit: CLAC_02620.
Step 7: 3-Methylglutaconyl-CoA <=> (S)-3-Hydroxy-3-methylglutaryl-CoA. Reaction R02085. No gene is listed for this step.
Step 8: (S)-3-Hydroxy-3-methylglutaryl-CoA <=> Acetoacetate. Reaction R01360. No gene is listed for this step.

Reaction sequence 56
Step 1: Acetyl-CoA <=> Malonyl-CoA. ATP + Acetyl-CoA + HCO3- <=> ADP + Orthophosphate + Malonyl-CoA (R00742, EC 6.4.1.2). Catalysed by acetyl-CoA/propionyl-CoA/long-chain acyl-CoA carboxylase, biotin carboxylase, biotin carboxyl carrier protein: CLAC_09615.
Step 2: Malonyl-CoA <=> Malonyl-[acyl-carrier protein]. Malonyl-CoA + Acyl-carrier protein <=> CoA + Malonyl-[acyl-carrier protein] (R01626, EC 2.3.1.-). Catalysed by fatty acid synthase, bacteria type: CLAC_03175.
Step 3: From the substrate of step 1: Acetyl-CoA <=> Acetyl-[acyl-carrier protein]. Acetyl-CoA + Acyl-carrier protein <=> CoA + Acetyl-[acyl-carrier protein] (R01624, EC 2.3.1.-). Catalysed by fatty acid synthase, bacteria type: CLAC_03175.
Step 4: Acetyl-[acyl-carrier protein] + Malonyl-[acyl-carrier protein] <=> Acetoacetyl-[acp]. Reaction R04355 (CLAC_03175), as in step 1 of reaction sequence 1.

Reaction sequence 57
Step 1: Chorismate <=> Prephenate (R01715, EC 5.4.99.5). Catalysed by chorismate mutase: CLAC_02580.
Step 2: Prephenate <=> Phenylpyruvate. Prephenate <=> Phenylpyruvate + H2O + CO2 (R01373, EC 4.2.1.51). Catalysed by prephenate dehydratase: CLAC_12020.
Step 3: Phenylpyruvate <=> L-Phenylalanine. L-Phenylalanine + 2-Oxoglutarate <=> Phenylpyruvate + L-Glutamate (R00694, EC 2.6.1.9). Catalysed by histidinol-phosphate aminotransferase: CLAC_00600, CLAC_07615, CLAC_08290.

Reaction sequence 58
Step 1: Chorismate <=> Prephenate. Reaction R01715 (CLAC_02580), as in step 1 of reaction sequence 57.
Step 2: Prephenate <=> 3-(4-Hydroxyphenyl)pyruvate. Prephenate + NAD+ <=> 3-(4-Hydroxyphenyl)pyruvate + CO2 + NADH + H+ (R01728, EC 1.3.1.12). Catalysed by prephenate dehydrogenase: CLAC_00650.
Step 3: 3-(4-Hydroxyphenyl)pyruvate <=> L-Tyrosine. L-Tyrosine + 2-Oxoglutarate <=> 3-(4-Hydroxyphenyl)pyruvate + L-Glutamate (R00734, EC 2.6.1.9). Catalysed by histidinol-phosphate aminotransferase: CLAC_00600, CLAC_07615, CLAC_08290.

Reaction sequence 59 (genes listed for only part of it)
Step 1: L-Glutamate <=> 4-Aminobutanoate. Reaction R00261. No gene is listed for this step.
Step 2: 4-Aminobutanoate <=> Succinate semialdehyde. 4-Aminobutanoate + 2-Oxoglutarate <=> Succinate semialdehyde + L-Glutamate (R01648, EC 2.6.1.19). Catalysed by 4-aminobutyrate aminotransferase / (S)-3-amino-2-methylpropionate transaminase / 5-aminovalerate transaminase: CLAC_11240.
Step 3: Succinate semialdehyde <=> Succinate. Succinate semialdehyde + NAD+ + H2O <=> Succinate + NADH + H+ (R00713, EC 1.2.1.16). Catalysed by succinate-semialdehyde dehydrogenase / glutarate-semialdehyde dehydrogenase: CLAC_02575, gabD2 (CLAC_08950). Alternatively: Succinate semialdehyde + NADP+ + H2O <=> Succinate + NADPH + H+ (R00714, EC 1.2.1.16, 1.2.1.79). Catalysed by succinate-semialdehyde dehydrogenase / glutarate-semialdehyde dehydrogenase: CLAC_02575, gabD2.

Reaction sequence 60 (genes listed for only part of it)
Step 1: L-Methionine <=> S-Adenosyl-L-methionine. Orthophosphate + Diphosphate + S-Adenosyl-L-methionine <=> ATP + L-Methionine + H2O (R00177, EC 2.5.1.6). Catalysed by S-adenosylmethionine synthetase: CLAC_06075.
Step 2: S-Adenosyl-L-methionine <=> S-Adenosyl-L-homocysteine. S-Adenosyl-L-methionine + DNA cytosine <=> S-Adenosyl-L-homocysteine + 5-Methylcytosine in DNA (R04858, EC 2.1.1.37). Catalysed by DNA (cytosine-5)-methyltransferase 1: CLAC_04385.
Step 3: S-Adenosyl-L-homocysteine <=> L-Homocysteine. S-Adenosyl-L-homocysteine + H2O <=> Adenosine + L-Homocysteine (R00192, EC 3.13.2.1). Catalysed by adenosylhomocysteinase: CLAC_02805.
Step 4: L-Serine + L-Homocysteine <=> L-Cystathionine. Reaction R01290. No gene is listed for this step.

Reaction sequence 61 (genes listed for only part of it)
Step 1: Tetrahydrofolate <=> 5,10-Methylenetetrahydrofolate. 5,10-Methylenetetrahydrofolate + Glycine + H2O <=> Tetrahydrofolate + L-Serine (R00945, EC 2.1.2.1). Catalysed by glycine hydroxymethyltransferase: CLAC_08895.
Step 2: 5,10-Methylenetetrahydrofolate <=> 5,10-Methenyltetrahydrofolate. 5,10-Methylenetetrahydrofolate + NADP+ <=> 5,10-Methenyltetrahydrofolate + NADPH (R01220, EC 1.5.1.5). Catalysed by methylenetetrahydrofolate dehydrogenase (NADP+) / methenyltetrahydrofolate cyclohydrolase: CLAC_02420.
Step 3: 5,10-Methenyltetrahydrofolate <=> 10-Formyltetrahydrofolate. 5,10-Methenyltetrahydrofolate + H2O <=> 10-Formyltetrahydrofolate + H+ (R01655, EC 3.5.4.9). Catalysed by methylenetetrahydrofolate dehydrogenase (NADP+) / methenyltetrahydrofolate cyclohydrolase: CLAC_02420.
Step 4: 10-Formyltetrahydrofolate <=> Tetrahydrofolate. Reaction R00943. No gene is listed for this step.

Reaction sequence 62 (genes listed for only part of it)
Step 1: Sulfate <=> Adenylyl sulfate. ATP + Sulfate <=> Diphosphate + Adenylyl sulfate (R00529, EC 2.7.7.4). Catalysed by sulfate adenylyltransferase subunit 1: CLAC_11080; sulfate adenylyltransferase subunit 2: CLAC_11085.
Step 2: Adenylyl sulfate <=> 3'-Phosphoadenylyl sulfate. Reaction R00509. No gene is listed for this step.
Step 3: 3'-Phosphoadenylyl sulfate <=> Sulfite. Thioredoxin + 3'-Phosphoadenylyl sulfate <=> Thioredoxin disulfide + Sulfite + Adenosine 3',5'-bisphosphate (R02021, EC 1.8.4.8). Catalysed by phosphoadenosine phosphosulfate reductase: CLAC_11090.
Step 4: Sulfite <=> Hydrogen sulfide. Hydrogen sulfide + 6 Oxidized ferredoxin + 3 H2O <=> Sulfite + 6 Reduced ferredoxin + 6 H+ (R00859, EC 1.8.7.1). Catalysed by sulfite reductase (ferredoxin): CLAC_11095.

Reaction sequence 63 (genes listed for only part of it)
Step 1: Pyruvate <=> (R)-2-Methylmalate. Reaction R07399. No gene is listed for this step.
Step 2: (R)-2-Methylmalate <=> 2-Methylmaleate. (R)-2-Methylmalate <=> 2-Methylmaleate + H2O (R03896, EC 4.2.1.35). Catalysed by 3-isopropylmalate/(R)-2-methylmalate dehydratase large subunit: CLAC_04980; 3-isopropylmalate/(R)-2-methylmalate dehydratase small subunit: CLAC_04985.
Step 3: 2-Methylmaleate <=> D-erythro-3-Methylmalate. 2-Methylmaleate + H2O <=> D-erythro-3-Methylmalate (R03898, EC 4.2.1.35). Catalysed by 3-isopropylmalate/(R)-2-methylmalate dehydratase large subunit: CLAC_04980; 3-isopropylmalate/(R)-2-methylmalate dehydratase small subunit: CLAC_04985.
Step 4: D-erythro-3-Methylmalate <=> 2-Oxobutanoate. 2-Oxobutanoate + CO2 + NADH + H+ <=> D-erythro-3-Methylmalate + NAD+ (R00994, EC 1.1.1.85). Catalysed by 3-isopropylmalate dehydrogenase: CLAC_04835.

Reaction sequence 64 (genes listed for only part of it)
Step 1: Glycine + Lipoylprotein <=> [Protein]-S8-aminomethyldihydrolipoyllysine + CO2. Reaction R03425. No gene is listed for this step.
Step 2: [Protein]-S8-aminomethyldihydrolipoyllysine + Tetrahydrofolate <=> Dihydrolipoylprotein + 5,10-Methylenetetrahydrofolate + Ammonia (R04125, EC 2.1.2.10). Catalysed by glycine cleavage system T protein (aminomethyltransferase): CLAC_09940.
Step 3: Dihydrolipoylprotein <=> Lipoylprotein. Dihydrolipoylprotein + NAD+ <=> Lipoylprotein + NADH + H+ (R03815, EC 1.8.1.4). Catalysed by dihydrolipoyl dehydrogenase: CLAC_01215.
Step 4: From the substrate of step 2: Glycine + Tetrahydrofolate <=> Ammonia + 5,10-Methylenetetrahydrofolate. Glycine + Tetrahydrofolate + NAD+ <=> 5,10-Methylenetetrahydrofolate + Ammonia + CO2 + NADH + H+ (R01221, EC 1.4.1.27). Catalysed by dihydrolipoyl dehydrogenase: CLAC_01215; glycine cleavage system T protein (aminomethyltransferase): CLAC_09940.

Reaction sequence 65 (genes listed for only part of it)
Step 1: 5-(2-Hydroxyethyl)-4-methylthiazole <=> 4-Methyl-5-(2-phosphooxyethyl)thiazole. Reaction R04448. No gene is listed for this step.
Step 2: New starting compound: 4-Amino-5-hydroxymethyl-2-methylpyrimidine <=> 4-Amino-2-methyl-5-(phosphooxymethyl)pyrimidine. ATP + 4-Amino-5-hydroxymethyl-2-methylpyrimidine <=> ADP + 4-Amino-2-methyl-5-(phosphooxymethyl)pyrimidine (R03471, EC 2.7.1.49). Catalysed by hydroxymethylpyrimidine/phosphomethylpyrimidine kinase: CLAC_06665.
Step 3: 4-Amino-2-methyl-5-(phosphooxymethyl)pyrimidine <=> 4-Amino-5-hydroxymethyl-2-methylpyrimidine diphosphate. Reaction R04509 (CLAC_06665), as in step 7 of reaction sequence 53.
Step 4: 4-Amino-5-hydroxymethyl-2-methylpyrimidine diphosphate + 4-Methyl-5-(2-phosphooxyethyl)thiazole <=> Thiamin monophosphate. 4-Amino-5-hydroxymethyl-2-methylpyrimidine diphosphate + 4-Methyl-5-(2-phosphooxyethyl)thiazole <=> Diphosphate + Thiamin monophosphate (R03223, EC 2.5.1.3). Catalysed by thiamine-phosphate pyrophosphorylase: CLAC_10530.

Reaction sequence 66 (genes listed for only part of it)
Step 1: Triacylglycerol <=> 1,2-Diacyl-sn-glycerol. Triacylglycerol + H2O <=> 1,2-Diacyl-sn-glycerol + Fatty acid (R02250, EC 3.1.1.3). Catalysed by triacylglycerol lipase: CLAC_10600.
Step 2: 1,2-Diacyl-sn-glycerol <=> 1-Acylglycerol. 1,2-Diacyl-sn-glycerol + H2O <=> 1-Acylglycerol + Fatty acid (R02687, EC 3.1.1.3). Catalysed by triacylglycerol lipase: CLAC_10600.
Step 3: 1-Acylglycerol <=> Glycerol. Reaction R01351. No gene is listed for this step.

Reaction sequence 67
Step 1: Starch <=> D-Glucose 1-phosphate. Starch + Orthophosphate <=> Amylose + D-Glucose 1-phosphate (R02111, EC 2.4.1.1). Catalysed by glycogen phosphorylase: CLAC_04710; 4-alpha-glucanotransferase: CLAC_08570.
Step 2: D-Glucose 1-phosphate <=> D-Glucose 6-phosphate (R08639, EC 5.4.2.2). Catalysed by phosphoglucomutase: CLAC_03005.

Reaction sequence 68 (genes listed for only part of it)
Step 1: Lycopene <=> gamma-Carotene (R05341, EC 5.5.1.19). Catalysed by lycopene beta-cyclase: CLAC_06265.
Step 2: gamma-Carotene <=> beta-Carotene (R03824, EC 5.5.1.19). Catalysed by lycopene beta-cyclase: CLAC_06265.
Step 3: beta-Carotene => beta-Cryptoxanthin. Reaction R07558. No gene is listed for this step.
Step 4: beta-Cryptoxanthin => Zeaxanthin. Reaction R07559. No gene is listed for this step.

Further reactions
* 3-Hydroxypropionyl-CoA <=> Propenoyl-CoA. 3-Hydroxypropionyl-CoA <=> Propenoyl-CoA + H2O (R03045, EC 4.2.1.17). Catalysed by enoyl-CoA hydratase: CLAC_11360; 3-hydroxyacyl-CoA dehydrogenase / enoyl-CoA hydratase / 3-hydroxybutyryl-CoA epimerase: CLAC_11665.
* OPC8-CoA <=> trans-2-Enoyl-OPC8-CoA. OPC8-CoA + FAD <=> trans-2-Enoyl-OPC8-CoA + FADH2 (R07888, EC 1.3.3.6). Catalysed by acyl-CoA oxidase: CLAC_01150.
* OPC6-CoA <=> trans-2-Enoyl-OPC6-CoA. OPC6-CoA + FAD <=> trans-2-Enoyl-OPC6-CoA + FADH2 (R07892, EC 1.3.3.6). Catalysed by acyl-CoA oxidase: CLAC_01150.
* OPC4-CoA <=> trans-2-Enoyl-OPC4-CoA. OPC4-CoA + FAD <=> trans-2-Enoyl-OPC4-CoA + FADH2 (R07896, EC 1.3.3.6). Catalysed by acyl-CoA oxidase: CLAC_01150.
* Phosphoenolpyruvate <=> Oxaloacetate. Orthophosphate + Oxaloacetate <=> H2O + Phosphoenolpyruvate + CO2 (R00345, EC 4.1.1.31). Catalysed by phosphoenolpyruvate carboxylase: CLAC_06165.
* (2S)-Ethylmalonyl-CoA <=> (2R)-Ethylmalonyl-CoA (R09979, EC 5.1.99.1). Catalysed by methylmalonyl-CoA/ethylmalonyl-CoA epimerase: CLAC_04620.
* 2-Oxoglutarate <=> L-Glutamate. L-Glutamate + NADP+ + H2O <=> 2-Oxoglutarate + Ammonia + NADPH + H+ (R00248, EC 1.4.1.13, 1.4.1.4). Catalysed by glutamate dehydrogenase (NADP+): CLAC_07510; glutamate synthase (NADPH) large chain: CLAC_00300; glutamate synthase (NADPH) small chain: gltD (CLAC_00305).
* D-Erythrose 4-phosphate + Glycerone phosphate <=> Sedoheptulose 1,7-bisphosphate. Sedoheptulose 1,7-bisphosphate <=> Glycerone phosphate + D-Erythrose 4-phosphate (R01829, EC 4.1.2.13). Catalysed by fructose-bisphosphate aldolase, class I: CLAC_11210.
* S-Adenosylmethioninamine <=> 5'-Methylthioadenosine. S-Adenosylmethioninamine + Putrescine <=> 5'-Methylthioadenosine + Spermidine (R01920, EC 2.5.1.16). Catalysed by spermidine synthase: CLAC_10790.
* 5'-Methylthioadenosine <=> S-Methyl-5-thio-D-ribose 1-phosphate. 5'-Methylthioadenosine + Orthophosphate <=> Adenine + S-Methyl-5-thio-D-ribose 1-phosphate (R01402, EC 2.4.2.28). Catalysed by purine-nucleoside/S-methyl-5'-thioadenosine phosphorylase / adenosine deaminase: CLAC_07840.
* Sirohydrochlorin <=> Cobalt-sirohydrochlorin. Sirohydrochlorin + Cobalt ion <=> Cobalt-sirohydrochlorin + 2 H+ (R05807, EC 4.99.1.3). Catalysed by sirohydrochlorin cobaltochelatase: CLAC_01905.
* Cobalt-sirohydrochlorin <=> Cobalt-factor III. Cobalt-sirohydrochlorin + S-Adenosyl-L-methionine <=> Cobalt-factor III + S-Adenosyl-L-homocysteine (R05808, EC 2.1.1.151). Catalysed by precorrin-2 C20-methyltransferase / precorrin-3B C17-methyltransferase: CLAC_06550.
* Cobalt-precorrin 4 <=> Cobalt-precorrin 5A. Cobalt-precorrin 4 + S-Adenosyl-L-methionine <=> Cobalt-precorrin 5A + S-Adenosyl-L-homocysteine (R05810, EC 2.1.1.271). Catalysed by precorrin-4/cobalt-precorrin-4 C11-methyltransferase: CLAC_06540.
* Cobalt-precorrin 6 <=> Cobalt-dihydro-precorrin 6. Cobalt-precorrin 6 + NADH + H+ <=> Cobalt-dihydro-precorrin 6 + NAD+ (R05812, EC 1.3.1.106). Catalysed by precorrin-6A/cobalt-precorrin-6A reductase: CLAC_06545.
* Cobalt-dihydro-precorrin 6 <=> Cobalt-precorrin 7. Cobalt-dihydro-precorrin 6 + S-Adenosyl-L-methionine <=> Cobalt-precorrin 7 + S-Adenosyl-L-homocysteine + CO2 (R07774, EC 2.1.1.196). Catalysed by precorrin-6B C5,15-methyltransferase / cobalt-precorrin-6B C5,C15-methyltransferase: CLAC_06535.
* Cobalt-precorrin 7 <=> Cobalt-precorrin 8. Cobalt-precorrin 7 + S-Adenosyl-L-methionine <=> Cobalt-precorrin 8 + S-Adenosyl-L-homocysteine (R07775, EC 2.1.1.289). Catalysed by precorrin-6B C5,15-methyltransferase / cobalt-precorrin-6B C5,C15-methyltransferase: CLAC_06535.
* Cobalt-precorrin 8 <=> Cobyrinate (R05814, EC 5.4.99.60). Catalysed by precorrin-8X/cobalt-precorrin-8 methylmutase: cobH.
* Cobyrinate <=> Cob(II)yrinate a,c diamide. Cobyrinate + 2 L-Glutamine + 2 ATP + 2 H2O <=> Cob(II)yrinate a,c diamide + 2 L-Glutamate + 2 ADP + 2 Orthophosphate (R05815, EC 6.3.5.11). Catalysed by cobyrinic acid a,c-diamide synthase: CLAC_05285.
* Dolichyl phosphate D-mannose + [Protein]-L-serine <=> (Man)1 (Ser/Thr)1. Dolichyl phosphate D-mannose + [Protein]-L-serine <=> Dolichyl phosphate + G13027 (R07620, EC 2.4.1.109). Catalysed by dolichyl-phosphate-mannose-protein mannosyltransferase: CLAC_09430.
* 5-Aminopentanoate <=> 5-Oxopentanoate. 5-Aminopentanoate + 2-Oxoglutarate <=> 5-Oxopentanoate + L-Glutamate (R02274, EC 2.6.1.48). Catalysed by 4-aminobutyrate aminotransferase / (S)-3-amino-2-methylpropionate transaminase / 5-aminovalerate transaminase: CLAC_11240.
* 5-Oxopentanoate <=> Glutarate. 5-Oxopentanoate + NAD+ + H2O <=> Glutarate + NADH + H+ (R02401, EC 1.2.1.20). Catalysed by succinate-semialdehyde dehydrogenase / glutarate-semialdehyde dehydrogenase: CLAC_02575, gabD2.
* Glutaryl-CoA <=> Crotonoyl-CoA. Glutaryl-CoA + Electron-transferring flavoprotein <=> Crotonoyl-CoA + Reduced electron-transferring flavoprotein + CO2 (R02488, EC 1.3.8.6). Catalysed by glutaryl-CoA dehydrogenase: CLAC_11245, CLAC_11375.
* 2-Phosphoglycolate <=> Glycolate. 2-Phosphoglycolate + H2O <=> Glycolate + Orthophosphate (R01334, EC 3.1.3.18). Catalysed by phosphoglycolate phosphatase: CLAC_08295.
* Glycolate + Oxygen <=> Glyoxylate + Hydrogen peroxide (R00475, EC 1.1.3.15). Catalysed by glycolate dehydrogenase FAD-linked subunit: CLAC_08715.
* 3-Ketoglutaryl-[acp] methyl ester <=> 3-Hydroxyglutaryl-[acp] methyl ester. 3-Ketoglutaryl-[acp] methyl ester + NADPH + H+ <=> 3-Hydroxyglutaryl-[acp] methyl ester + NADP+ (R10116, EC 1.1.1.100). Catalysed by 3-oxoacyl-[acyl-carrier protein] reductase: CLAC_10395.
* 3-Ketopimeloyl-[acp] methyl ester <=> 3-Hydroxypimeloyl-[acp] methyl ester. 3-Ketopimeloyl-[acp] methyl ester + NADPH + H+ <=> 3-Hydroxypimeloyl-[acp] methyl ester + NADP+ (R10120, EC 1.1.1.100). Catalysed by 3-oxoacyl-[acyl-carrier protein] reductase: CLAC_10395.
* Guanosine <=> alpha-D-Ribose 1-phosphate. Guanosine + Orthophosphate <=> Guanine + alpha-D-Ribose 1-phosphate (R02147, EC 2.4.2.1). Catalysed by purine-nucleoside phosphorylase: deoD (CLAC_03065); purine-nucleoside/S-methyl-5'-thioadenosine phosphorylase / adenosine deaminase: CLAC_07840.
* 2-Methoxy-6-all-trans-polyprenyl-1,4-benzoquinol <=> 5-Methoxy-2-methyl-3-(all-trans-polyprenyl)benzene-1,4-diol. S-Adenosyl-L-methionine + 2-Methoxy-6-all-trans-polyprenyl-1,4-benzoquinol <=> S-Adenosyl-L-homocysteine + 5-Methoxy-2-methyl-3-(all-trans-polyprenyl)benzene-1,4-diol (R09737, EC 2.1.1.201). Catalysed by demethylmenaquinone methyltransferase / 2-methoxy-6-polyprenyl-1,4-benzoquinol methylase: CLAC_01690.
* UDP-glucose <=> UDP-glucuronate. UDP-glucose + H2O + 2 NAD+ <=> UDP-glucuronate + 2 NADH + 2 H+ (R00286, EC 1.1.1.22). Catalysed by UDPglucose 6-dehydrogenase: CLAC_11515.
* D-Xylulose <=> D-Xylulose 5-phosphate. ATP + D-Xylulose <=> ADP + D-Xylulose 5-phosphate (R01639, EC 2.7.1.17). Catalysed by xylulokinase: CLAC_08695.
* 2-(1,2-Epoxy-1,2-dihydrophenyl)acetyl-CoA <=> 2-Oxepin-2(3H)-ylideneacetyl-CoA (R09837, EC 5.3.3.18). Catalysed by 2-(1,2-epoxy-1,2-dihydrophenyl)acetyl-CoA isomerase: CLAC_08870.
* 3-Oxo-5,6-dehydrosuberyl-CoA <=> 5-Carboxy-2-pentenoyl-CoA. 3-Oxo-5,6-dehydrosuberyl-CoA + CoA <=> 5-Carboxy-2-pentenoyl-CoA + Acetyl-CoA (R09839, EC 2.3.1.223). Catalysed by 2-(1,2-epoxy-1,2-dihydrophenyl)acetyl-CoA isomerase: CLAC_08870.
* 5-Carboxy-2-pentenoyl-CoA <=> (3S)-3-Hydroxyadipyl-CoA. 5-Carboxy-2-pentenoyl-CoA + H2O <=> (3S)-3-Hydroxyadipyl-CoA (R06942, EC 4.2.1.17). Catalysed by enoyl-CoA hydratase: CLAC_11360; 3-hydroxyacyl-CoA dehydrogenase / enoyl-CoA hydratase / 3-hydroxybutyryl-CoA epimerase: CLAC_11665.
* (3S)-3-Hydroxyadipyl-CoA <=> 3-Oxoadipyl-CoA. (3S)-3-Hydroxyadipyl-CoA + NAD+ <=> 3-Oxoadipyl-CoA + NADH + H+ (R06941, EC 1.1.1.157, 1.1.1.35). Catalysed by 3-hydroxybutyryl-CoA dehydrogenase: CLAC_08655; 3-hydroxyacyl-CoA dehydrogenase / enoyl-CoA hydratase / 3-hydroxybutyryl-CoA epimerase: CLAC_11665.
* (2S,3R)-3-Hydroxybutane-1,2,3-tricarboxylate <=> Succinate. (2S,3R)-3-Hydroxybutane-1,2,3-tricarboxylate <=> Pyruvate + Succinate (R00409, EC 4.1.3.30). Catalysed by isocitrate/methylisocitrate lyase: CLAC_01240.
* Pyruvate <=> L-Alanine. L-Alanine + 2-Oxoglutarate <=> Pyruvate + L-Glutamate (R00258, EC 2.6.1.2). Catalysed by alanine-synthesizing transaminase: CLAC_11480.
* (6Z,9Z,12Z,15Z,18Z,21Z)-Tetracosahexaenoyl-CoA => (2E,6Z,9Z,12Z,15Z,18Z,21Z)-Tetracosaheptaenoyl-CoA. (6Z,9Z,12Z,15Z,18Z,21Z)-Tetracosahexaenoyl-CoA + Oxygen <=> (2E,6Z,9Z,12Z,15Z,18Z,21Z)-Tetracosaheptaenoyl-CoA + Hydrogen peroxide (R07934, EC 1.3.3.6). Catalysed by acyl-CoA oxidase: CLAC_01150.
* (6Z,9Z,12Z,15Z,18Z)-Tetracosapentaenoyl-CoA => (2E,6Z,9Z,12Z,15Z,18Z)-Tetracosahexaenoyl-CoA. (6Z,9Z,12Z,15Z,18Z)-Tetracosapentaenoyl-CoA + Oxygen <=> (2E,6Z,9Z,12Z,15Z,18Z)-Tetracosahexaenoyl-CoA + Hydrogen peroxide (R07950, EC 1.3.3.6). Catalysed by acyl-CoA oxidase: CLAC_01150.
* Anthraniloyl-CoA <=> 2-Methylquinolin-4-ol. Anthraniloyl-CoA + 2 Malonyl-CoA <=> 2-Methylquinolin-4-ol + 3 CO2 + 3 CoA (R12049, EC 2.3.1.-). Catalysed by acyl carrier protein: CLAC_08335.
* Indoleglycerol phosphate <=> Indole. Indoleglycerol phosphate <=> Indole + D-Glyceraldehyde 3-phosphate (R02340, EC 4.2.1.20). Catalysed by tryptophan synthase alpha chain: CLAC_07540; tryptophan synthase beta chain: CLAC_07545.
* Acetate <=> Acetyl-CoA. ATP + Acetate + CoA <=> AMP + Diphosphate + Acetyl-CoA (R00235, EC 6.2.1.1). Catalysed by acetyl-CoA synthetase: CLAC_11365.
* 5,10-Methylenetetrahydrofolate <=> 5-Methyltetrahydrofolate. 5-Methyltetrahydrofolate + NAD+ <=> 5,10-Methylenetetrahydrofolate + NADH + H+ (R07168, EC 1.5.1.54). Catalysed by methylenetetrahydrofolate reductase (NADH): CLAC_07930.
* 2-Oxo-3-hydroxy-4-phosphobutanoate <=> O-Phospho-4-hydroxy-L-threonine. O-Phospho-4-hydroxy-L-threonine + 2-Oxoglutarate <=> 2-Oxo-3-hydroxy-4-phosphobutanoate + L-Glutamate (R05085, EC 2.6.1.52). Catalysed by phosphoserine aminotransferase: CLAC_10020.
* O-Phospho-L-serine <=> N-[(2S)-2-Amino-2-carboxyethyl]-L-glutamate. O-Phospho-L-serine + L-Glutamate <=> N-[(2S)-2-Amino-2-carboxyethyl]-L-glutamate + Orthophosphate (R11705, EC 2.5.1.140). Catalysed by N-(2-amino-2-carboxyethyl)-L-glutamate synthase: CLAC_11355.
* Adenosine <=> Inosine. Adenosine + H2O <=> Inosine + Ammonia (R01560, EC 3.5.4.4). Catalysed by adenosine deaminase: CLAC_02495; purine-nucleoside/S-methyl-5'-thioadenosine phosphorylase / adenosine deaminase: CLAC_07840.
* Inosine <=> Hypoxanthine. Inosine + Orthophosphate <=> Hypoxanthine + alpha-D-Ribose 1-phosphate (R01863, EC 2.4.2.1). Catalysed by purine-nucleoside phosphorylase: deoD; purine-nucleoside/S-methyl-5'-thioadenosine phosphorylase / adenosine deaminase: CLAC_07840.
* Thiamin monophosphate <=> Thiamine. Thiamin monophosphate + H2O <=> Thiamine + Orthophosphate (R02135, EC 3.1.3.100). Catalysed by ribosome biogenesis GTPase / thiamine phosphate phosphatase: CLAC_02875.
* L-Threonine <=> 2-Oxobutanoate. L-Threonine <=> 2-Oxobutanoate + Ammonia (R00996, EC 4.3.1.19). Catalysed by threonine dehydratase: CLAC_07750.
* Ammonia <=> L-Glutamine. ATP + L-Glutamate + Ammonia <=> ADP + Orthophosphate + L-Glutamine (R00253, EC 6.3.1.2). Catalysed by glutamine synthetase: CLAC_08125, CLAC_08235.
* Very-long-chain acyl-CoA <=> Very-long-chain alpha-carboxyacyl-CoA. ATP + Very-long-chain acyl-CoA + HCO3- <=> ADP + Orthophosphate + Very-long-chain alpha-carboxyacyl-CoA (R13256, EC 6.4.1.-). Catalysed by acetyl-CoA/propionyl-CoA/long-chain acyl-CoA carboxylase, biotin carboxylase, biotin carboxyl carrier protein: CLAC_09615; propionyl-CoA/long-chain acyl-CoA carboxylase carboxyl transferase subunit: CLAC_09565, CLAC_09570; acyl-CoA carboxylase epsilon subunit: CLAC_09575.
* Trehalose monomycolate <=> Trehalose dimycolate. 2 Trehalose monomycolate <=> alpha,alpha-Trehalose + Trehalose dimycolate (R13277, EC 2.3.1.122). Catalysed by diacylglycerol O-acyltransferase / trehalose O-mycolyltransferase / mycolyltransferase Ag85: CLAC_11815, CLAC_11920.
* Trehalose monomycolate <=> mAGP. Trehalose monomycolate + AGP <=> alpha,alpha-Trehalose + mAGP (R13278, EC 2.3.1.-). Catalysed by diacylglycerol O-acyltransferase / trehalose O-mycolyltransferase / mycolyltransferase Ag85: CLAC_11815, CLAC_11920.
* Trehalose monomycolate + D-Glucose <=> Glucose monomycolate. Trehalose monomycolate + D-Glucose <=> alpha,alpha-Trehalose + Glucose monomycolate (R13280, EC 2.3.1.-). Catalysed by diacylglycerol O-acyltransferase / trehalose O-mycolyltransferase / mycolyltransferase Ag85: CLAC_11815, CLAC_11920.
* (2R)-3-Sulfolactate <=> 3-Sulfopyruvate. (2R)-3-Sulfolactate + NAD+ <=> 3-Sulfopyruvate + NADH + H+ (R07136, EC 1.1.1.37). Catalysed by malate dehydrogenase: CLAC_03650.
* Propanoyl-CoA <=> Propenoyl-CoA. Propanoyl-CoA + Oxygen <=> Propenoyl-CoA + Hydrogen peroxide (R12356, EC 1.3.3.6). Catalysed by acyl-CoA oxidase: CLAC_01150.
* 3-Oxopropanoate <=> Acetyl-CoA. 3-Oxopropanoate + CoA + NAD+ <=> Acetyl-CoA + CO2 + NADH + H+ (R00705, EC 1.2.1.18, 1.2.1.27). Catalysed by malonate-semialdehyde dehydrogenase (acetylating) / methylmalonate-semialdehyde dehydrogenase: CLAC_11395.
* 3-Oxopropanoate <=> Acetyl-CoA. 3-Oxopropanoate + CoA + NADP+ <=> Acetyl-CoA + CO2 + NADPH + H+ (R00706, EC 1.2.1.18). Catalysed by malonate-semialdehyde dehydrogenase (acetylating) / methylmalonate-semialdehyde dehydrogenase: CLAC_11395.
* O-Phospho-L-homoserine <=> L-Threonine. O-Phospho-L-homoserine + H2O <=> L-Threonine + Orthophosphate (R01466, EC 4.2.3.1). Catalysed by threonine synthase: CLAC_08210.
* N-Acylsphingosine <=> Sphingosine. N-Acylsphingosine + H2O <=> Fatty acid + Sphingosine (R01494, EC 3.5.1.23). Catalysed by neutral ceramidase: CLAC_05595.
* Ascorbate <=> L-Ascorbate 6-phosphate. Protein N(pi)-phospho-L-histidine + Ascorbate <=> Protein histidine + L-Ascorbate 6-phosphate (R07671, EC 2.7.1.194). Catalysed by ascorbate PTS system EIIA or EIIAB component: CLAC_11345; ascorbate PTS system EIIC component: CLAC_11340.
* L-Ribulose 5-phosphate <=> D-Xylulose 5-phosphate (R05850, EC 5.1.3.4). Catalysed by L-ribulose-5-phosphate 4-epimerase: CLAC_08710.
* Adenylated molybdopterin <=> Molybdoenzyme molybdenum cofactor. Adenylated molybdopterin + Molybdate <=> Molybdoenzyme molybdenum cofactor + AMP + H2O (R09735, EC 2.10.1.1). Catalysed by molybdopterin molybdotransferase: CLAC_09455.
* L-Serine <=> Pyruvate. L-Serine <=> Pyruvate + Ammonia (R00220, EC 4.3.1.17, 4.3.1.19). Catalysed by L-serine dehydratase: CLAC_05940; threonine dehydratase: CLAC_07750.
* 8-Amino-7-(carboxyamino)nonanoate <=> Dethiobiotin. 8-Amino-7-(carboxyamino)nonanoate + ATP <=> Dethiobiotin + ADP + Orthophosphate (R12934, EC 6.3.3.3). Catalysed by dethiobiotin synthetase: CLAC_06780.
* L-Glutamate + L-Cysteine <=> gamma-L-Glutamyl-L-cysteine. ATP + L-Glutamate + L-Cysteine <=> ADP + Orthophosphate + gamma-L-Glutamyl-L-cysteine (R00894, EC 6.3.2.2). Catalysed by glutamate---cysteine ligase / carboxylate-amine ligase: CLAC_10985.
* 1D-myo-Inositol 3-phosphate <=> myo-Inositol. 1D-myo-Inositol 3-phosphate + H2O <=> myo-Inositol + Orthophosphate (R01187, EC 3.1.3.25). Catalysed by myo-inositol-1(or 4)-monophosphatase: CLAC_05700, CLAC_07580.
* 1-Acyl-sn-glycerol 3-phosphate <=> Phosphatidate. Phosphatidate + CoA <=> 1-Acyl-sn-glycerol 3-phosphate + Acyl-CoA (R02241, EC 2.3.1.51). Catalysed by 1-acyl-sn-glycerol-3-phosphate acyltransferase: CLAC_07975.
* 1,2-Diacyl-sn-glycerol <=> Triacylglycerol. Triacylglycerol + CoA <=> 1,2-Diacyl-sn-glycerol + Acyl-CoA (R02251, EC 2.3.1.20). Catalysed by diacylglycerol O-acyltransferase / trehalose O-mycolyltransferase / mycolyltransferase Ag85: CLAC_11815, CLAC_11920.
* (S)-1-Pyrroline-5-carboxylate <=> L-Proline. L-Proline + NAD+ <=> (S)-1-Pyrroline-5-carboxylate + NADH + H+ (R01248, EC 1.5.1.2). Catalysed by pyrroline-5-carboxylate reductase: CLAC_01395.

The pathway described above: Metabolic pathways - Corynebacterium lactis
KEGG pathway clw01100
